Staphylococcus_haemolyticus (RamanLab/Metabolic-Modelling-of-the-ISS-Microbiome): Riboflavin metabolism
Organism: Staphylococcus haemolyticus
8 reactions and 5 genes.
The model file names no subsystems; reactions are grouped by the subsystem or pathway that their identifiers have in BiGG, VMH, KEGG or MetaCyc, so a group may be only a fragment of its pathway.

1. D-ribulose 5-phosphate formate-lyase (L-3,4-dihydroxybutan-2-one 4-phosphate-forming), EC 4.1.99.12
   D-Ribulose5-phosphate => Formate + H+ + 3-4-dihydroxy-2-butanone4-phosphate  (cytosol)
   Genes: AV904_RS06885
   Rhea 18460, 18458; KEGG R07281; MetaNetX MNXR97178

2. 5-amino-6-(D-ribitylamino)uracil butanedionetransferase, EC 2.5.1.78
   4--1-D-Ribitylamino-5-aminouracil + 3-4-dihydroxy-2-butanone4-phosphate <=> 2 H2O + Phosphate + H+ + 6-7-Dimethyl-8--1-D-ribityllumazine  (cytosol)
   Genes: AV904_RS06880
   Rhea 26155; KEGG R04457; MetaNetX MNXR97501

3. 6,7-Dimethyl-8-(1-D-ribityl)lumazine:6,7-dimethyl-8-(1-D-ribityl)lumazine 2,3-butanediyltransferase, EC 2.5.1.9
   H+ + 2 6-7-Dimethyl-8--1-D-ribityllumazine => Riboflavin + 4--1-D-Ribitylamino-5-aminouracil  (cytosol)
   Genes: AV904_RS06890
   Rhea 20775, 20773; KEGG R00066; MetaNetX MNXR103430

4. ATP:riboflavin 5'-phosphotransferase, EC 2.7.1.26
   ATP + Riboflavin <=> ADP + FMN + H+  (cytosol)
   Genes: AV904_RS04495
   Rhea 14360, 14358; KEGG R00549; MetaNetX MNXR103429

5. ATP:FMN adenylyltransferase, EC 2.7.7.2
   ATP + FMN => PPi + FAD  (cytosol)
   Genes: AV904_RS04495
   Rhea 17240, 17238; KEGG R00161; MetaNetX MNXR95501

6. GTP 7,8-8,9-dihydrolase (diphosphate-forming), EC 3.5.4.25
   3 H2O + GTP => PPi + Formate + 3 H+ + 2,5-Diamino-6-(5'-phosphoribosylamino)-4-pyrimidineone  (cytosol)
   Genes: AV904_RS06885
   Rhea 23707, 23705; KEGG R00425; MetaNetX MNXR100455, MNXR141834

7. 2,5-Diamino-6-hydroxy-4-(5-phosphoribosylamino)-pyrimidine 2-aminohydrolase, EC 3.5.4.26
   H2O + H+ + 2,5-Diamino-6-(5'-phosphoribosylamino)-4-pyrimidineone => NH3 + 5-Amino-6--5-phosphoribosylaminouracil  (cytosol)
   Genes: AV904_RS06895
   Rhea 21871, 21869; KEGG R03459; MetaNetX MNXR141996, MNXR97435

8. 5-amino-6-(5-phosphoribitylamino)uracil:NADP+ 1'-oxidoreductase, EC 1.1.1.193
   NADP + 5-Amino-6--5-phosphoribitylaminouracil <=> NADPH + H+ + 5-Amino-6--5-phosphoribosylaminouracil  (cytosol)
   Genes: AV904_RS06895
   Rhea 17847, 17848; KEGG R03458; MetaNetX MNXR95898

Genes: AV904_RS06885, AV904_RS04495, AV904_RS06880, AV904_RS06890, AV904_RS06895